One subsystem of Nostoc-punctiforme (paromita98/RECONSTRUCTION-OF-GENOME-SCALE-METABOLIC-MODEL), a genome-scale metabolic model of Nostoc punctiforme: 43 reactions and 10 genes.

- H2O + NADP + 2,5-Dioxopentanoate <=> 2 H+ + 2-Oxoglutarate + NADPH in the cytosol. 2,5-dioxopentanoate:NADP+ 5-oxidoreductase (EC 1.2.1.26), encoded by NC_010628_1_1438451_1439875 or NC_010628_1_5750450_5749086 or NC_010628_1_6551287_6552795 or NC_010628_1_981508_982773.
- NAD + Ethanol <=> H+ + NADH + Acetaldehyde in the cytosol. Ethanol:NAD+ oxidoreductase (EC 1.1.1.1), encoded by NC_010628_1_7714506_7713340.
- H2O + NAD + Acetaldehyde => 2 H+ + NADH + Acetate in the cytosol. Acetaldehyde:NAD+ oxidoreductase (EC 1.2.1.3, 1.1.1.70), encoded by NC_010628_1_1438406_1439881 or NC_010628_1_6551287_6552795 or NC_010628_1_981508_982773.
- ATP + CoA + Acetate => PPi + H+ + AMP + Acetyl-CoA in the cytosol. Acetate:CoA ligase (AMP-forming) (EC 6.2.1.1), encoded by NC_010628_1_7747440_7745488.
- ATP + Acetate => PPi + Acetyl adenylate in the cytosol. ATP:acetate adenylyltransferase (EC 6.2.1.1), encoded by NC_010628_1_7747440_7745488.
- CoA + Acetyl adenylate => H+ + AMP + Acetyl-CoA in the cytosol. acetyl adenylate:CoA acetyltransferase (EC 6.2.1.1), encoded by NC_010628_1_7747440_7745488.
- 2 H+ + NADH + beta-Alanine <=> H2O + NAD + 3-Aminopropanal in the cytosol. 3-aminopropanal:NAD+ oxidoreductase (EC 1.2.1.3, 1.1.1.70), encoded by NC_010628_1_1438406_1439881 or NC_010628_1_6551287_6552795 or NC_010628_1_981508_982773.
- NAD + Glycerol <=> H+ + NADH + D-Glyceraldehyde in the cytosol. Glycerol:NAD+ oxidoreductase (EC 1.1.1.1), encoded by NC_010628_1_2990710_2989949 or NC_010628_1_7714506_7713340.
- H2O + NAD + D-Glyceraldehyde => 2 H+ + NADH + Glycerate in the cytosol. D-Glyceraldehyde:NAD+ oxidoreductase (EC 1.2.1.3, 1.1.1.70), encoded by NC_010628_1_1438439_1439884 or NC_010628_1_6551287_6552795 or NC_010628_1_981508_982773.
- H2O + NADP + 4-Aminobutanal => 2 H+ + NADPH + GABA in the cytosol. 4-Aminobutyraldehyde:NAD+ oxidoreductase (EC 1.2.1.3, 1.1.1.70), encoded by NC_010628_1_1438439_1439884 or NC_010628_1_6551287_6552795 or NC_010628_1_981508_982773.
- NAD + Retinol <=> H+ + NADH + Retinal in the cytosol. Retinol:NAD+ oxidoreductase (EC 1.1.1.1), encoded by NC_010628_1_7714506_7713340.
- H+ + NADH + Propanal <=> NAD + Optal in the cytosol. Propane-1,3-diol:NAD+ 1-oxidoreductase (EC 1.1.1.1), encoded by NC_010628_1_7714506_7713340.
- H2O + NAD + 4-Aminobutanal => 2 H+ + NADH + GABA in the cytosol. 4-aminobutanal:NAD+ 1-oxidoreductase (EC 1.2.1.3, 1.1.1.70), encoded by NC_010628_1_1438439_1439884 or NC_010628_1_6551287_6552795 or NC_010628_1_981508_982773.
- NAD + 2-phenylethanol <=> H+ + NADH + alpha-Tolualdehyde in the cytosol. Phenylethylalcohol:NAD+ oxidoreductase (EC 1.1.1.1), encoded by NC_010628_1_7714506_7713340.
- H2O + NAD + Indoleacetaldehyde <=> 2 H+ + NADH + Indoleacetate in the cytosol. Indole-3-acetaldehyde:NAD+ oxidoreductase (EC 1.2.1.3, 1.1.1.70), encoded by NC_010628_1_1438439_1439884 or NC_010628_1_6551287_6552795 or NC_010628_1_981508_982773.
- H2O + NAD + 2-Propyn-1-al <=> 2 H+ + NADH + Propynoate in the cytosol. 2-Propyn-1-al:NAD+ oxidoreductase (EC 1.2.1.3, 1.1.1.70), encoded by NC_010628_1_1438439_1439884 or NC_010628_1_6551287_6552795 or NC_010628_1_981508_982773.
- 2 H2O + NAD + Glucurone => 3 H+ + NADH + D-Glucarate in the cytosol. D-Glucuronolactone:NAD+ oxidoreductase (EC 1.2.1.3, 1.1.1.70), encoded by NC_010628_1_1438439_1439884 or NC_010628_1_6551287_6552795 or NC_010628_1_981508_982773.
- H2O + NAD + 4-Trimethylammoniobutanal <=> 2 H+ + NADH + gamma-butyrobetaine in the cytosol. 4-Trimethylammoniobutanal:NAD+ 1-oxidoreductase (EC 1.2.1.3, 1.1.1.70), encoded by NC_010628_1_1438448_1439881 or NC_010628_1_5750450_5749086 or NC_010628_1_6551287_6552795 or NC_010628_1_981508_982773.
- H2O + NAD + Protocatechuatealdehyde <=> 2 H+ + NADH + Homoprotocatechuate in the cytosol. 3,4-Dihydroxyphenylacetaldehyde:NAD+ oxidoreductase (EC 1.2.1.3, 1.1.1.70), encoded by NC_010628_1_1438448_1439881 or NC_010628_1_6551287_6552795 or NC_010628_1_981508_982773.
- H2O + NAD + 3-Oxo-2-methylpropanoate <=> 2 H+ + NADH + Methylmalonate in the cytosol. (S)-Methylmalonate semialdehyde:NAD+ oxidoreductase (EC 1.2.1.3, 1.1.1.70), encoded by NC_010628_1_1438439_1439884 or NC_010628_1_6551287_6552795 or NC_010628_1_981508_982773.
- H2O + NAD + Imidazole acetaldehyde <=> 2 H+ + NADH + 4-Imidazoleacetate in the cytosol. Imidazole acetaldehyde:NAD+ oxidoreductase (EC 1.2.1.3, 1.1.1.70), encoded by NC_010628_1_1438439_1439884 or NC_010628_1_6551287_6552795 or NC_010628_1_981508_982773.
- NAD + Tyrosol <=> H+ + NADH + 4-Hydroxyphenylacetaldehyde in the cytosol. 4-Hydroxyphenylethanol:NAD+ oxidoreductase (EC 1.1.1.1), encoded by NC_010628_1_7714506_7713340.
- NAD + 5beta-Cholestane-3alpha,7alpha,26-triol <=> H+ + NADH + 3alpha,7alpha-Dihydroxy-5beta-cholestan-26-al in the cytosol. rxn03282 (EC 1.1.1.1), encoded by NC_010628_1_7714506_7713340.
- H2O + NAD + 3alpha,7alpha-Dihydroxy-5beta-cholestan-26-al <=> 2 H+ + NADH + 3alpha,7alpha-Dihydroxy-5beta-cholestanate in the cytosol. 3alpha,7alpha-Dihydroxy-5beta-cholestan-26-al:NAD+ oxidoreductase (EC 1.2.1.3, 1.1.1.70), encoded by NC_010628_1_1438439_1439884 or NC_010628_1_6551287_6552795 or NC_010628_1_981508_982773.
- NAD + 3,4-Dihydroxyphenylethyleneglycol <=> H+ + NADH + 3,4-Dihydroxymandelaldehyde in the cytosol. 3,4-Dihydroxyphenylethyleneglycol:NAD+ oxidoreductase (EC 1.1.1.1), encoded by NC_010628_1_7714506_7713340.
- H2O + NAD + 3,4-Dihydroxymandelaldehyde <=> 2 H+ + NADH + Dihydroxymandelic acid in the cytosol. 3,4-Dihydroxymandelaldehyde:NAD+ oxidoreductase (EC 1.2.1.3, 1.1.1.70), encoded by NC_010628_1_1438406_1439881 or NC_010628_1_6551287_6552795 or NC_010628_1_981508_982773.
- H2O + NAD + 3-Methoxy-4-hydroxyphenylglycolaldehyde <=> 2 H+ + NADH + Vanillylmandelic acid in the cytosol. 3-Methoxy-4-hydroxyphenylglycolaldehyde:NAD+ oxidoreductase (EC 1.2.1.3, 1.1.1.70), encoded by NC_010628_1_1438406_1439881 or NC_010628_1_6551287_6552795 or NC_010628_1_981508_982773.
- H2O + NAD + 5-Hydroxyindoleacetaldehyde <=> 2 H+ + NADH + 5-Hydroxyindoleacetate in the cytosol. 5-Hydroxyindoleacetaldehyde:NAD+ oxidoreductase (EC 1.2.1.3, 1.1.1.70), encoded by NC_010628_1_1438439_1439884 or NC_010628_1_6551287_6552795 or NC_010628_1_981508_982773.
- H2O + NAD + N4-Acetylaminobutanal <=> 2 H+ + NADH + 4-Acetamidobutanoate in the cytosol. N4-Acetylaminobutanal:NAD+ oxidoreductase (EC 1.2.1.3, 1.1.1.70), encoded by NC_010628_1_1438439_1439884 or NC_010628_1_6551287_6552795 or NC_010628_1_981508_982773.
- H2O + NAD + 2-Chloroethanal <=> 2 H+ + NADH + Chloroacetic acid in the cytosol. Chloroacetaldehyde:NAD+ oxidoreductase (EC 1.2.1.3, 1.1.1.70), encoded by NC_010628_1_1438439_1439884 or NC_010628_1_6551287_6552795 or NC_010628_1_981508_982773.
- NAD + Isoamyl alcohol <=> H+ + NADH + 3-Methylbutanal in the cytosol. 3-Methylbutanol:NAD(P) oxidoreductase (EC 1.1.1.1), encoded by NC_010628_1_7714506_7713340.
- H2O + NAD + Perillaldehyde <=> 2 H+ + NADH + Perillic acid in the cytosol. Aldehyde:NAD+ oxidoreductase (EC 1.2.1.3, 1.1.1.70), encoded by NC_010628_1_1438439_1439884 or NC_010628_1_6551287_6552795 or NC_010628_1_981508_982773.
- NAD + 1-Naphthalenemethanol <=> H+ + NADH + 1-Naphthaldehyde in the cytosol. 1-hydroxymethylnaphthalene:NAD+ oxidoreductase (EC 1.1.1.1), encoded by NC_010628_1_7714506_7713340.
- NAD + (2-Naphthyl)methanol <=> H+ + NADH + 2-Naphthaldehyde in the cytosol. (2-naphthyl)methanol:NAD+ oxidoreductase (EC 1.1.1.1), encoded by NC_010628_1_7714506_7713340.
- H+ + NADH + Chloral hydrate => H2O + NAD + Trichloroethanol in the cytosol. Trichloroethanol:NAD+ oxidoreductase (EC 1.1.1.1), encoded by NC_010628_1_7714506_7713340.
- H2O + NAD + octanal <=> 2 H+ + NADH + octanoate in the cytosol. 1-octanal dehydrogenase (NAD+) (EC 1.2.1.3, 1.1.1.70), encoded by NC_010628_1_1438439_1439884 or NC_010628_1_6551287_6552795 or NC_010628_1_981508_982773.
- H2O + NAD + 1-Octanal <=> 2 H+ + NADH + octanoate in the cytosol. fatty aldehyde dehydrogenase (EC 1.2.1.3, 1.1.1.70), encoded by NC_010628_1_1438439_1439884 or NC_010628_1_6551287_6552795 or NC_010628_1_981508_982773.
- H+ + NADH + Aldophosphamide <=> NAD + Alcophosphamide in the cytosol. alcophosphamide:NAD+ oxidoreductase (EC 1.1.1.1), encoded by NC_010628_1_7714506_7713340.
- NAD + 2-Phenyl-1,3-propanediol monocarbamate <=> H+ + NADH + 3-Carbamoyl-2-phenylpropionaldehyde in the cytosol. 2-phenyl-1,3-propanediol monocarbamate:NAD+ oxidoreductase (EC 1.1.1.1), encoded by NC_010628_1_7714506_7713340.
- NAD + 4-Hydroxy-5-phenyltetrahydro-1,3-oxazin-2-one <=> H+ + NADH + 5-Phenyl-1,3-oxazinane-2,4-dione in the cytosol. 4-hydroxy-5-phenyltetrahydro-1,3-oxazin-2-one:NAD+ oxidoreductase (EC 1.1.1.1), encoded by NC_010628_1_7714506_7713340.
- NAD + trans-3-Chloro-2-propene-1-ol <=> H+ + NADH + 3-Chloroallyl aldehyde in the cytosol. trans-3-Chloro-2-propene-1-ol:NAD+ oxidoreductase (EC 1.1.1.1), encoded by NC_010628_1_7714506_7713340.
- NAD + cis-3-Chloro-2-propene-1-ol <=> H+ + NADH + cis-3-Chloroallyl aldehyde in the cytosol. cis-3-Chloro-2-propene-1-ol:NAD+ oxidoreductase (EC 1.1.1.1), encoded by NC_010628_1_7714506_7713340.
- H2O + NAD + 3-Butyn-1-al <=> 2 H+ + NADH + 3-Butynoate in the cytosol. 3-Butyn-1-al:NAD+ oxidoreductase (EC 1.2.1.3, 1.1.1.70), encoded by NC_010628_1_1438439_1439884 or NC_010628_1_6551287_6552795 or NC_010628_1_981508_982773.

Subsystem: ethanol degradation II